One subsystem of bsubtilis (hollowjellyfish0405/GEM-Analysis-gapseq-AlphaGEM-Zebrafish), a genome-scale metabolic model of an organism or community that the file does not name: 7 reactions and 1 gene.

1. glycerol-3-phosphate dehydrogenase (menaquinone 7), EC 1.1.5.3
   Glycerol-3-phosphate + Menaquinone 7 → Glycerone-phosphate + mql7  (cytosol)
   Genes: sp_P18158_P18158

2. sn-glycerol 3-phosphate:ubiquinone-8 oxidoreductase, EC 1.1.5.3
   Glycerol-3-phosphate + Ubiquinone-8 → Glycerone-phosphate + Ubiquinol-8  (cytosol)
   Genes: sp_P18158_P18158

3. glycerol-3-phosphate dehydrogenase (menaquinone-8), EC 1.1.5.3
   Glycerol-3-phosphate + Menaquinone 8 → Glycerone-phosphate + Menaquinol 8  (cytosol)
   Genes: sp_P18158_P18158

4. anaerobic glycerol-3-phosphate dehydrogenase, EC 1.1.5.3
   Glycerol-3-phosphate + 2-Demethylmenaquinone 8 → Glycerone-phosphate + 2-Demethylmenaquinol 8  (cytosol)
   Genes: sp_P18158_P18158

5. glycerol-3-phosphate dehydrogenase (methylmenaquinone 7), EC 1.1.5.3
   Glycerol-3-phosphate + methylmenaquinone 7 → Glycerone-phosphate + methymenaquinol 7  (cytosol)
   Genes: sp_P18158_P18158

6. sn-glycerol 3-phosphate:ubiquinone oxidoreductase, EC 1.1.5.3
   Glycerol-3-phosphate + Q → Glycerone-phosphate + QH2  (cytosol)
   Genes: sp_P18158_P18158

7. sn-glycerol 3-phosphate:quinone oxidoreductase, EC 1.1.5.3
   Glycerol-3-phosphate + Chinone → Glycerone-phosphate + Quinol  (cytosol)
   Genes: sp_P18158_P18158

Subsystem: nitrate reduction X (dissimilatory, periplasmic)